Cardiolipin Biosynthesis CL(14:0/14:0/16:0/22:1(9Z)) (PW008164)

Organism: Saccharomyces cerevisiae S288C
Source: YMDB

Reactions of these enzymes among the pathway's metabolites
1. PA(14:0/14:0) + hydron + Cytidine triphosphate => Pyrophosphate + CDP-DG(14:0/14:0); enzyme: Phosphatidate cytidylyltransferase (CDS1), Phosphatidate cytidylyltransferase, mitochondrial (TAM41)
2. CDP-DG(14:0/14:0) + Glycerol 3-phosphate => PGP(14:0/14:0) + hydron + Cytidine monophosphate; enzyme: CDP-diacylglycerol--glycerol-3-phosphate 3-phosphatidyltransferase (PGS1)
3. PGP(14:0/14:0) + water => phosphate + PG(14:0/14:0); enzyme: Phosphatidylglycerophosphatase GEP4, mitochondrial (GEP4)
4. PG(14:0/14:0) + CDP-DG(16:0/22:1(9Z)) => Cytidine monophosphate + Hydrogen Ion + CL(14:0/14:0/16:0/22:1(9Z)); enzyme: Cardiolipin synthase (CRD1)
5. CL(14:0/14:0/16:0/22:1(9Z)) => 1-MLCL(0:0/14:0/14:0/16:0); enzyme: Cld1p (N1P9W4)
6. 2-MLCL(14:0/14:0/16:0/0:0) => CL(14:0/14:0/16:0/22:1(9Z)); enzyme: Taz1p (N1NWI7)

Proteins
Probable 1-acyl-sn-glycerol-3-phosphate acyltransferase (SLC1, YDL052C, P33333); Glycerol-3-phosphate O-acyltransferase 1 (GPT1, YBL011W, P32784); Glycerol-3-phosphate O-acyltransferase 2 (GPT2, YKR067W, P36148); Lysophospholipid acyltransferase (ALE1, YOR175C, Q08548); CDP-diacylglycerol--glycerol-3-phosphate 3-phosphatidyltransferase (PGS1, YCL004W, P25578); Phosphatidate cytidylyltransferase (CDS1, YBR029C, P38221); Cardiolipin synthase (CRD1, YDL142C, Q07560); Lipase 5 (TGL5, YOR081C, Q12043); Lipase 4 (TGL4, YKR089C, P36165); Phosphatidylglycerophosphatase GEP4, mitochondrial (GEP4, YHR100C, P38812); Taz1p (N1NWI7); Cld1p (N1P9W4); Mitochondrial distribution and morphology protein 35 (MDM35, YKL053C-A, O60200); Mitochondrial distribution and morphology protein 10 (MDM10, YAL010C, P18409); Maintenance of mitochondrial morphology protein 1 (MMM1, YLL006W, P41800); Mitochondrial distribution and morphology protein 34 (MDM34, YGL219C, P53083); Phosphatidate cytidylyltransferase, mitochondrial (TAM41, YGR046W, P53230); Protein UPS1, mitochondrial (UPS1, YLR193C, Q05776); Lysophosphatidic acid:oleoyl-CoA acyltransferase 1 (LOA1, YPR139C, Q06508); Mitochondrial distribution and morphology protein 12 (MDM12, YOL009C, Q92328)

Metabolites
Coenzyme A; Glycerol 3-phosphate; Pyrophosphate; LPA(16:0/0:0); Cytidine triphosphate; Palmityl-CoA; Dihydroxyacetone phosphate; Cytidine monophosphate; NADPH; NADP; hexadec-2-enoyl-CoA; palmitoyl-CoA; hydron; water; phosphate; PA(16:0/16:1(9Z)); CL(14:0/14:0/16:0/22:1(9Z)); 1-MLCL(0:0/14:0/14:0/16:0); 2-MLCL(14:0/14:0/16:0/0:0); CDP-DG(14:0/14:0); CDP-DG(16:0/22:1(9Z)); PA(14:0/14:0); PG(14:0/14:0); Glycerone phosphate; PGP(14:0/14:0)